One subsystem of KBase model GCF_000294715.1, a genome-scale metabolic model of Bartonella quintana RM-11: 5 reactions and 1 gene.
The model file names no subsystems; reactions are grouped by the subsystem or pathway that their identifiers have in BiGG, VMH, KEGG or MetaCyc, so a group may be only a fragment of its pathway.

1. 1D-myo-Inositol 3-phosphate phosphohydrolase, EC 3.1.3.25
   H2O + Inositol 3-phosphate → Phosphate + L-Inositol  (cytosol)
   Genes: RM11_RS05950

2. dTTP:alpha-D-glucose-1-phosphate thymidylyltransferase, EC 2.7.7.24
   Glucose-1-phosphate + TTP → PPi + dTDPglucose  (cytosol)

3. dTDPglucose 4,6-hydro-lyase, EC 4.2.1.46
   dTDPglucose → H2O + dTDP-4-oxo-6-deoxy-D-glucose  (cytosol)

4. dTDP-4-dehydro-6-deoxy-D-glucose 3,5-epimerase, EC 5.1.3.13
   dTDP-4-oxo-6-deoxy-D-glucose → dTDP-4-oxo-L-rhamnose  (cytosol)

5. dTDP-6-deoxy-L-mannose:NADP+ 4-oxidoreductase, EC 1.1.1.133
   NADPH + H+ + dTDP-4-oxo-L-rhamnose → NADP + dTDP-rhamnose  (cytosol)

Subsystem: Streptomycin biosynthesis